Oxidative Phosphorylation in Clostridium innocuum 2959
Subsystem of EMBL GEMs Clostridium innocuum 2959, a genome-scale metabolic model of Clostridium innocuum 2959. It holds 4 reactions and 5 genes.
The model file names no subsystems; reactions are grouped by the subsystem or pathway that their identifiers have in BiGG, VMH, KEGG or MetaCyc, so a group may be only a fragment of its pathway.

- ATP [cytosol] + H2O [cytosol] + Calcium [extracellular space] -> ADP [cytosol] + Calcium [cytosol] + H+ [cytosol] + Phosphate [cytosol]. Calcium transport via ABC system (EC 3.6.3.8), encoded by WP_002608462.1.
- 2-Demethylmenaquinol 8 [cytosol] + Dimethyl sulfoxide [extracellular space] -> 2-Demethylmenaquinone 8 [cytosol] + Dimethyl sulfide [extracellular space] + H2O [extracellular space]. Dimethyl sulfoxide reductase (Demethylmenaquinol 8), no gene assigned.
- L-Lactate + Menaquinone 8 -> Menaquinol 8 + Pyruvate in the cytosol. L-Lactate dehydrogenase (menaquinone) (EC 1.1.2.3), encoded by WP_002608172.1.
- H+ + NADPH + Oxidized thioredoxin -> NADP+ + Reduced thioredoxin in the cytosol. Thioredoxin reductase (NADPH) (EC 1.8.1.9), encoded by WP_002606014.1 or WP_002606541.1 or WP_002607486.1.

Genes: WP_002608462.1, WP_002608172.1, WP_002606014.1, WP_002606541.1, WP_002607486.1